pyrimidine ribonucleosides salvage III in an organism or community that the file does not name
Subsystem of SRR22360838_bin.1 (ParkinsonLab/Chicken_microbiome), a genome-scale metabolic model of an organism or community that the file does not name. It holds 5 reactions and 2 genes.

- H2O + H+ + Cytosine → NH3 + Uracil in the cytosol. Cytosine aminohydrolase (EC 3.5.4.1), encoded by k141_12819_843_2090.
- H2O + Uridine ⇌ Uracil + D-Ribose in the cytosol. Uridine ribohydrolase (EC 3.2.2.3), encoded by k141_19987_3732_2815.
- H2O + Uridine ⇌ Uracil + beta-D-Ribofuranose in the cytosol. Uridine ribohydrolase (EC 3.2.2.3), encoded by k141_19987_3732_2815.
- H2O + H+ + 5-Methylcytosine → NH3 + Thymine in the cytosol. 5-Methylcytosine aminohydrolase (EC 3.5.4.1), encoded by k141_12819_843_2090.
- H2O + H+ + Creatinine → NH3 + N-Methylhydantoin in the cytosol. Creatinine iminohydrolase (EC 3.5.4.21), encoded by k141_12819_843_2090.